Fatty acid biosynthesis in an organism or community that the file does not name
Subsystem of allOutput (diCenzo-GC/S_meliloti_pSymA_swapping), a genome-scale metabolic model of an organism or community that the file does not name. It holds 38 reactions and 39 genes.
The model file names no subsystems; reactions are grouped by the subsystem or pathway that their identifiers have in BiGG, VMH, KEGG or MetaCyc, so a group may be only a fragment of its pathway.

1. (3R)-3-Hydroxybutanoyl-[acyl-carrier-protein] hydro-lyase (rxn05329_c0), EC 4.2.1.58
   (R)-3-Hydroxybutanoyl-[acyl-carrier protein] ⇌ H2O + But-2-enoyl-[acyl-carrier protein]  (cytosol)
   Genes: Annotated_BL225C.CDS.8276 or Annotated_BL225C.CDS.10489

2. Butyryl-[acyl-carrier protein]:malonyl-CoA (rxn05322_c0), EC 1.3.1.9, 2.3.1.86
   NADH + H+ + But-2-enoyl-[acyl-carrier protein] → NAD + Butyryl-ACP  (cytosol)
   Genes: (Annotated_BL225C.CDS.7655 or Annotated_BL225C.CDS.10487) or (Annotated_BL225C.CDS.11282)

3. butyryl-[acyl-carrier protein]:malonyl-[acyl-carrier-protein] (rxn05346_c0), EC 2.3.1.179, 2.3.1.180, 2.3.1.41
   H+ + Malonyl-acyl-carrierprotein- + Butyryl-ACP → CO2 + ACP + 3-Oxohexanoyl-[acp]  (cytosol)
   Genes: (Annotated_BL225C.CDS.7989 and (Annotated_BL225C.CDS.7910 or Annotated_BL225C.CDS.8884 or Annotated_BL225C.CDS.8885)) or Annotated_BL225C.CDS.10488

4. (3R)-3-Hydroxyhexanoyl-[acyl-carrier-protein]:NADP+ oxidoreductase (rxn05337_c0), EC 1.1.1.100, 2.3.1.85, 2.3.1.86
   NADP + D-3-Hydroxyhexanoyl-[acp] ⇌ NADPH + H+ + 3-Oxohexanoyl-[acp]  (cytosol)
   Genes: (Annotated_BL225C.CDS.9974 or Annotated_BL225C.CDS.7476 or Annotated_BL225C.CDS.8579 or Annotated_BL225C.CDS.12239 or Annotated_BL225C.CDS.11895 or Annotated_BL225C.CDS.11781 or Annotated_BL225C.CDS.9510 or Annotated_BL225C.CDS.10534 or Annotated_BL225C.CDS.10604 or Annotated_BL225C.CDS.8758 or Annotated_BL225C.CDS.9282 or Annotated_BL225C.CDS.7908 or Annotated_BL225C.CDS.10198 or Annotated_BL225C.CDS.9513 or Annotated_BL225C.CDS.13631 or Annotated_BL225C.CDS.11763 or Annotated_BL225C.CDS.13170 or Annotated_BL225C.CDS.9484 or Annotated_BL225C.CDS.11895 or Annotated_BL225C.CDS.8583 or Annotated_BL225C.CDS.7583) or (Annotated_BL225C.CDS.10952 or Annotated_BL225C.CDS.11645 or Annotated_BL225C.CDS.3958)

5. dodecanoyl-[acyl-carrier-protein]:malonyl-[acyl-carrier-protein] (rxn05345_c0), EC 2.3.1.179, 2.3.1.180, 2.3.1.41
   H+ + Malonyl-acyl-carrierprotein- + Dodecanoyl-ACP ⇌ CO2 + ACP + 3-oxotetradecanoyl-acp  (cytosol)
   Genes: (Annotated_BL225C.CDS.7989 and (Annotated_BL225C.CDS.7910 or Annotated_BL225C.CDS.8884 or Annotated_BL225C.CDS.8885)) or Annotated_BL225C.CDS.10488

6. (3R)-3-Hydroxytetradecanoyl-[acyl-carrier-protein]:NADP+ (rxn05342_c0), EC 1.1.1.100, 2.3.1.85, 2.3.1.86
   NADP + HMA ⇌ NADPH + H+ + 3-oxotetradecanoyl-acp  (cytosol)
   Genes: (Annotated_BL225C.CDS.9974 or Annotated_BL225C.CDS.7476 or Annotated_BL225C.CDS.8579 or Annotated_BL225C.CDS.12239 or Annotated_BL225C.CDS.11895 or Annotated_BL225C.CDS.11781 or Annotated_BL225C.CDS.9510 or Annotated_BL225C.CDS.10534 or Annotated_BL225C.CDS.10604 or Annotated_BL225C.CDS.8758 or Annotated_BL225C.CDS.9282 or Annotated_BL225C.CDS.7908 or Annotated_BL225C.CDS.10198 or Annotated_BL225C.CDS.9513 or Annotated_BL225C.CDS.13631 or Annotated_BL225C.CDS.11763 or Annotated_BL225C.CDS.13170 or Annotated_BL225C.CDS.9484 or Annotated_BL225C.CDS.11895 or Annotated_BL225C.CDS.8583 or Annotated_BL225C.CDS.7583) or (Annotated_BL225C.CDS.10952 or Annotated_BL225C.CDS.11645 or Annotated_BL225C.CDS.3958)

7. Acyl-[acyl-carrier-protein]:malonyl-[acyl-carrier-protein] (rxn05347_c0), EC 2.3.1.179, 2.3.1.180, 2.3.1.41
   H+ + Malonyl-acyl-carrierprotein- + Acetyl-ACP ⇌ CO2 + ACP + Acetoacetyl-ACP  (cytosol)
   Genes: (Annotated_BL225C.CDS.7989 and (Annotated_BL225C.CDS.7910 or Annotated_BL225C.CDS.8884 or Annotated_BL225C.CDS.8885)) or Annotated_BL225C.CDS.10488

8. (3R)-3-Hydroxybutanoyl-[acyl-carrier protein]:NADP+ oxidoreductase (rxn05339_c0), EC 1.1.1.100, 2.3.1.85, 2.3.1.86
   NADP + (R)-3-Hydroxybutanoyl-[acyl-carrier protein] ⇌ NADPH + H+ + Acetoacetyl-ACP  (cytosol)
   Genes: (Annotated_BL225C.CDS.9974 or Annotated_BL225C.CDS.7476 or Annotated_BL225C.CDS.8579 or Annotated_BL225C.CDS.12239 or Annotated_BL225C.CDS.11895 or Annotated_BL225C.CDS.11781 or Annotated_BL225C.CDS.9510 or Annotated_BL225C.CDS.10534 or Annotated_BL225C.CDS.10604 or Annotated_BL225C.CDS.8758 or Annotated_BL225C.CDS.9282 or Annotated_BL225C.CDS.7908 or Annotated_BL225C.CDS.10198 or Annotated_BL225C.CDS.9513 or Annotated_BL225C.CDS.13631 or Annotated_BL225C.CDS.11763 or Annotated_BL225C.CDS.13170 or Annotated_BL225C.CDS.9484 or Annotated_BL225C.CDS.11895 or Annotated_BL225C.CDS.8583 or Annotated_BL225C.CDS.7583) or (Annotated_BL225C.CDS.10952 or Annotated_BL225C.CDS.11645 or Annotated_BL225C.CDS.3958)

9. acetyl-CoA:[acyl-carrier-protein] S-acetyltransferase (rxn05349_c0), EC 2.3.1.179, 2.3.1.180, 2.3.1.38
   Acetyl-CoA + ACP ⇌ CoA + Acetyl-ACP  (cytosol)
   Genes: (Annotated_BL225C.CDS.7989 and (Annotated_BL225C.CDS.7910 or Annotated_BL225C.CDS.8884 or Annotated_BL225C.CDS.8885)) or Annotated_BL225C.CDS.10488

10. malonyl-ACP:[acyl-carrier-protein] transferase (rxn05465), EC 2.3.1.39, 2.3.1.85, 2.3.1.86
   Malonyl-CoA + ACP ⇌ CoA + Malonyl-acyl-carrierprotein-  (cytosol)
   Genes: Annotated_BL225C.CDS.7907

11. Octanoyl-[acyl-carrier protein]:malonyl-[acyl-carrier-protein] (rxn05343_c0), EC 2.3.1.179, 2.3.1.180, 2.3.1.41
   H+ + Malonyl-acyl-carrierprotein- + Octanoyl-ACP → CO2 + ACP + 3-oxodecanoyl-acp  (cytosol)
   Genes: (Annotated_BL225C.CDS.7989 and (Annotated_BL225C.CDS.7910 or Annotated_BL225C.CDS.8884 or Annotated_BL225C.CDS.8885)) or Annotated_BL225C.CDS.10488

12. (3R)-3-Hydroxydecanoyl-[acyl-carrier-protein]:NADP+ oxidoreductase (rxn05338_c0), EC 1.1.1.100, 2.3.1.85, 2.3.1.86
   NADP + (R)-3-Hydroxydecanoyl-[acyl-carrier protein] ⇌ NADPH + H+ + 3-oxodecanoyl-acp  (cytosol)
   Genes: (Annotated_BL225C.CDS.9974 or Annotated_BL225C.CDS.7476 or Annotated_BL225C.CDS.8579 or Annotated_BL225C.CDS.12239 or Annotated_BL225C.CDS.11895 or Annotated_BL225C.CDS.11781 or Annotated_BL225C.CDS.9510 or Annotated_BL225C.CDS.10534 or Annotated_BL225C.CDS.10604 or Annotated_BL225C.CDS.8758 or Annotated_BL225C.CDS.9282 or Annotated_BL225C.CDS.7908 or Annotated_BL225C.CDS.10198 or Annotated_BL225C.CDS.9513 or Annotated_BL225C.CDS.13631 or Annotated_BL225C.CDS.11763 or Annotated_BL225C.CDS.13170 or Annotated_BL225C.CDS.9484 or Annotated_BL225C.CDS.11895 or Annotated_BL225C.CDS.8583 or Annotated_BL225C.CDS.7583) or (Annotated_BL225C.CDS.10952 or Annotated_BL225C.CDS.11645 or Annotated_BL225C.CDS.3958)

13. Tetradecanoyl-[acyl-carrier protein]:malonyl-[acyl-carrier-protein] (rxn05344_c0), EC 2.3.1.179, 2.3.1.180, 2.3.1.41
   H+ + Myristoyl-ACP + Malonyl-acyl-carrierprotein- → CO2 + ACP + 3-oxohexadecanoyl-acp  (cytosol)
   Genes: (Annotated_BL225C.CDS.7989 and (Annotated_BL225C.CDS.7910 or Annotated_BL225C.CDS.8884 or Annotated_BL225C.CDS.8885)) or Annotated_BL225C.CDS.10488

14. (3R)-3-Hydroxypalmitoyl-[acyl-carrier-protein]:NADP+ oxidoreductase (rxn05336_c0), EC 1.1.1.100, 2.3.1.85, 2.3.1.86
   NADP + R-3-hydroxypalmitoyl-acyl-carrierprotein- ⇌ NADPH + H+ + 3-oxohexadecanoyl-acp  (cytosol)
   Genes: (Annotated_BL225C.CDS.9974 or Annotated_BL225C.CDS.7476 or Annotated_BL225C.CDS.8579 or Annotated_BL225C.CDS.12239 or Annotated_BL225C.CDS.11895 or Annotated_BL225C.CDS.11781 or Annotated_BL225C.CDS.9510 or Annotated_BL225C.CDS.10534 or Annotated_BL225C.CDS.10604 or Annotated_BL225C.CDS.8758 or Annotated_BL225C.CDS.9282 or Annotated_BL225C.CDS.7908 or Annotated_BL225C.CDS.10198 or Annotated_BL225C.CDS.9513 or Annotated_BL225C.CDS.13631 or Annotated_BL225C.CDS.11763 or Annotated_BL225C.CDS.13170 or Annotated_BL225C.CDS.9484 or Annotated_BL225C.CDS.11895 or Annotated_BL225C.CDS.8583 or Annotated_BL225C.CDS.7583) or (Annotated_BL225C.CDS.10952 or Annotated_BL225C.CDS.11645 or Annotated_BL225C.CDS.3958)

15. Decanoyl-[acyl-carrier protein]:malonyl-[acyl-carrier-protein] (rxn05348_c0), EC 2.3.1.179, 2.3.1.180, 2.3.1.41
   H+ + Malonyl-acyl-carrierprotein- + Decanoyl-ACP → CO2 + ACP + 3-oxododecanoyl-acp  (cytosol)
   Genes: (Annotated_BL225C.CDS.7989 and (Annotated_BL225C.CDS.7910 or Annotated_BL225C.CDS.8884 or Annotated_BL225C.CDS.8885)) or Annotated_BL225C.CDS.10488

16. (3R)-3-Hydroxydodecanoyl-[acyl-carrier-protein]:NADP+ oxidoreductase (rxn05340_c0), EC 1.1.1.100, 2.3.1.85, 2.3.1.86
   NADP + D-3-Hydroxydodecanoyl-[acp] ⇌ NADPH + H+ + 3-oxododecanoyl-acp  (cytosol)
   Genes: (Annotated_BL225C.CDS.9974 or Annotated_BL225C.CDS.7476 or Annotated_BL225C.CDS.8579 or Annotated_BL225C.CDS.12239 or Annotated_BL225C.CDS.11895 or Annotated_BL225C.CDS.11781 or Annotated_BL225C.CDS.9510 or Annotated_BL225C.CDS.10534 or Annotated_BL225C.CDS.10604 or Annotated_BL225C.CDS.8758 or Annotated_BL225C.CDS.9282 or Annotated_BL225C.CDS.7908 or Annotated_BL225C.CDS.10198 or Annotated_BL225C.CDS.9513 or Annotated_BL225C.CDS.13631 or Annotated_BL225C.CDS.11763 or Annotated_BL225C.CDS.13170 or Annotated_BL225C.CDS.9484 or Annotated_BL225C.CDS.11895 or Annotated_BL225C.CDS.8583 or Annotated_BL225C.CDS.7583) or (Annotated_BL225C.CDS.10952 or Annotated_BL225C.CDS.11645 or Annotated_BL225C.CDS.3958)

17. hexanoyl-[acyl-carrier protein]:malonyl-[acyl-carrier-protein] (rxn05350_c0), EC 2.3.1.179, 2.3.1.180, 2.3.1.41
   H+ + Malonyl-acyl-carrierprotein- + Hexanoyl-ACP → CO2 + ACP + 3-oxooctanoyl-acp  (cytosol)
   Genes: (Annotated_BL225C.CDS.7989 and (Annotated_BL225C.CDS.7910 or Annotated_BL225C.CDS.8884 or Annotated_BL225C.CDS.8885)) or Annotated_BL225C.CDS.10488

18. (3R)-3-Hydroxyoctanoyl-[acyl-carrier-protein]:NADP+ oxidoreductase (rxn05341_c0), EC 1.1.1.100, 2.3.1.85, 2.3.1.86
   NADP + (R)-3-Hydroxyoctanoyl-[acyl-carrier protein] ⇌ NADPH + H+ + 3-oxooctanoyl-acp  (cytosol)
   Genes: (Annotated_BL225C.CDS.9974 or Annotated_BL225C.CDS.7476 or Annotated_BL225C.CDS.8579 or Annotated_BL225C.CDS.12239 or Annotated_BL225C.CDS.11895 or Annotated_BL225C.CDS.11781 or Annotated_BL225C.CDS.9510 or Annotated_BL225C.CDS.10534 or Annotated_BL225C.CDS.10604 or Annotated_BL225C.CDS.8758 or Annotated_BL225C.CDS.9282 or Annotated_BL225C.CDS.7908 or Annotated_BL225C.CDS.10198 or Annotated_BL225C.CDS.9513 or Annotated_BL225C.CDS.13631 or Annotated_BL225C.CDS.11763 or Annotated_BL225C.CDS.13170 or Annotated_BL225C.CDS.9484 or Annotated_BL225C.CDS.11895 or Annotated_BL225C.CDS.8583 or Annotated_BL225C.CDS.7583) or (Annotated_BL225C.CDS.10952 or Annotated_BL225C.CDS.11645 or Annotated_BL225C.CDS.3958)

19. Butyryl-[acyl-carrier protein]:malonyl-CoA (rxn05353_c0), EC 1.3.1.10
   NADPH + H+ + But-2-enoyl-[acyl-carrier protein] → NADP + Butyryl-ACP  (cytosol)
   Genes: Annotated_BL225C.CDS.12904

20. (3R)-3-Hydroxybutanoyl-[acyl-carrier-protein] hydro-lyase (rxn05330_c0), EC 2.3.1.85, 2.3.1.86, 4.2.1.58
   D-3-Hydroxyhexanoyl-[acp] ⇌ H2O + (2E)-Hexenoyl-[acp]  (cytosol)
   Genes: Annotated_BL225C.CDS.8276 or Annotated_BL225C.CDS.10489

21. Hexanoyl-[acyl-carrier protein]:malonyl-CoA (rxn05326_c0), EC 1.3.1.9, 2.3.1.86
   NADH + H+ + (2E)-Hexenoyl-[acp] → NAD + Hexanoyl-ACP  (cytosol)
   Genes: (Annotated_BL225C.CDS.7655 or Annotated_BL225C.CDS.10487) or (Annotated_BL225C.CDS.11282)

22. Hexanoyl-[acyl-carrier protein]:oxoacyl- and enoyl-reducing and (rxn05357_c0), EC 1.3.1.10, 1.3.1.39, 2.3.1.85
   NADPH + H+ + (2E)-Hexenoyl-[acp] → NADP + Hexanoyl-ACP  (cytosol)
   Genes: Annotated_BL225C.CDS.12904

23. (3R)-3-Hydroxybutanoyl-[acyl-carrier-protein] hydro-lyase (rxn05331_c0), EC 2.3.1.85, 2.3.1.86, 4.2.1.58
   D-3-Hydroxydodecanoyl-[acp] ⇌ H2O + (2E)-Dodecenoyl-[acp]  (cytosol)
   Genes: Annotated_BL225C.CDS.8276 or Annotated_BL225C.CDS.10489

24. Dodecanoyl-[acyl-carrier protein]:malonyl-CoA (rxn05324_c0), EC 1.3.1.9, 2.3.1.86
   NADH + H+ + (2E)-Dodecenoyl-[acp] → NAD + Dodecanoyl-ACP  (cytosol)
   Genes: (Annotated_BL225C.CDS.7655 or Annotated_BL225C.CDS.10487) or (Annotated_BL225C.CDS.11282)

25. Dodecanoyl-[acyl-carrier protein]: malonyl-CoA (rxn05355_c0), EC 1.3.1.10, 1.3.1.39, 2.3.1.85
   NADPH + H+ + (2E)-Dodecenoyl-[acp] → NADP + Dodecanoyl-ACP  (cytosol)
   Genes: Annotated_BL225C.CDS.12904

26. (3R)-3-Hydroxypalmitoyl-[acyl-carrier-protein] hydro-lyase (rxn05332_c0), EC 2.3.1.85, 2.3.1.86, 4.2.1.61
   R-3-hydroxypalmitoyl-acyl-carrierprotein- ⇌ H2O + (2E)-Hexadecenoyl-[acp]  (cytosol)
   Genes: Annotated_BL225C.CDS.10489 or Annotated_BL225C.CDS.8276

27. Hexadecanoyl-[acyl-carrier protein]:malonyl-CoA (rxn05328_c0), EC 1.3.1.9, 2.3.1.86
   NADH + H+ + (2E)-Hexadecenoyl-[acp] → NAD + hexadecanoyl-acp  (cytosol)
   Genes: (Annotated_BL225C.CDS.7655 or Annotated_BL225C.CDS.10487) or (Annotated_BL225C.CDS.11282)

28. Hexadecanoyl-[acyl-carrier protein:malonyl-CoA (rxn05354_c0), EC 1.3.1.10, 2.3.1.85
   NADPH + H+ + (2E)-Hexadecenoyl-[acp] → NADP + hexadecanoyl-acp  (cytosol)
   Genes: Annotated_BL225C.CDS.12904

29. (3R)-3-Hydroxybutanoyl-[acyl-carrier-protein] hydro-lyase (rxn05333_c0), EC 2.3.1.85, 2.3.1.86, 4.2.1.58
   (R)-3-Hydroxydecanoyl-[acyl-carrier protein] ⇌ H2O + (2E)-Decenoyl-[acp]  (cytosol)
   Genes: Annotated_BL225C.CDS.10489 or Annotated_BL225C.CDS.8276

30. Decanoyl-[acyl-carrier protein]:malonyl-CoA (rxn05327_c0), EC 1.3.1.9, 2.3.1.86
   NADH + H+ + (2E)-Decenoyl-[acp] → NAD + Decanoyl-ACP  (cytosol)
   Genes: (Annotated_BL225C.CDS.7655 or Annotated_BL225C.CDS.10487) or (Annotated_BL225C.CDS.11282)

31. Decanoyl-[acyl-carrier protein]:malonyl-CoA (rxn05356_c0), EC 1.3.1.10, 2.3.1.85
   NADPH + H+ + (2E)-Decenoyl-[acp] → NADP + Decanoyl-ACP  (cytosol)
   Genes: Annotated_BL225C.CDS.12904

32. (3R)-3-Hydroxybutanoyl-[acyl-carrier-protein] hydro-lyase (rxn05334_c0), EC 2.3.1.85, 2.3.1.86, 4.2.1.58
   (R)-3-Hydroxyoctanoyl-[acyl-carrier protein] ⇌ H2O + (2E)-Octenoyl-[acp]  (cytosol)
   Genes: Annotated_BL225C.CDS.10489 or Annotated_BL225C.CDS.8276

33. Octanoyl-[acyl-carrier protein]:malonyl-CoA (rxn05325_c0), EC 1.3.1.9, 2.3.1.86
   NADH + H+ + (2E)-Octenoyl-[acp] → NAD + Octanoyl-ACP  (cytosol)
   Genes: (Annotated_BL225C.CDS.7655 or Annotated_BL225C.CDS.10487) or (Annotated_BL225C.CDS.11282)

34. Octanoyl-[acyl-carrier protein]:malonyl-CoA (rxn05352_c0), EC 1.3.1.10, 1.3.1.39, 2.3.1.85
   NADPH + H+ + (2E)-Octenoyl-[acp] → NADP + Octanoyl-ACP  (cytosol)
   Genes: Annotated_BL225C.CDS.12904

35. (3R)-3-Hydroxypalmitoyl-[acyl-carrier-protein] hydro-lyase (rxn05335_c0), EC 2.3.1.85, 2.3.1.86, 4.2.1.59
   HMA ⇌ H2O + (2E)-Tetradecenoyl-[acp]  (cytosol)
   Genes: Annotated_BL225C.CDS.8276 or Annotated_BL225C.CDS.10489

36. Tetradecanoyl-[acyl-carrier protein]:malonyl-CoA (rxn05323_c0), EC 1.3.1.9, 2.3.1.86
   NADH + H+ + (2E)-Tetradecenoyl-[acp] → NAD + Myristoyl-ACP  (cytosol)
   Genes: (Annotated_BL225C.CDS.7655 or Annotated_BL225C.CDS.10487) or (Annotated_BL225C.CDS.11282)

37. Tetradecanoyl-[acyl-carrier protein]:malonyl-CoA (rxn05351_c0), EC 1.3.1.10, 2.3.1.85
   NADP + Myristoyl-ACP ⇌ NADPH + H+ + (2E)-Tetradecenoyl-[acp]  (cytosol)
   Genes: Annotated_BL225C.CDS.12904

38. Palmitate:CoA ligase (AMP-forming) (rxn00947_c0), EC 6.2.1.3
   CoA + H+ + ATP + Palmitate → PPi + AMP + Palmitoyl-CoA  (cytosol)
   Genes: Annotated_BL225C.CDS.7927 or Annotated_BL225C.CDS.7267 or Annotated_BL225C.CDS.7644 or Annotated_BL225C.CDS.8576